One subsystem of BC02_66 (blhansen/GEM_method_review), a genome-scale metabolic model of an organism or community that the file does not name: 16 reactions and 6 genes.
The model file names no subsystems; reactions are grouped by the subsystem or pathway that their identifiers have in BiGG, VMH, KEGG or MetaCyc, so a group may be only a fragment of its pathway.

- docosahexaenoyl-CoA(4-) + (R)-carnitine -> cervonyl carnitine + coenzyme A(4-) in the cytoplasm. carnitine C22:6 transferase, encoded by HGNC:18540 or HGNC:2328 or HGNC:2329.
- cervonyl carnitine [cytoplasm] -> cervonyl carnitine [mitochondrion]. C226 transport into the mitochondria, no gene assigned.
- cervonyl carnitine + coenzyme A(4-) -> docosahexaenoyl-CoA(4-) + (R)-carnitine in the mitochondrion. C226 transport into the mitochondria, encoded by HGNC:2330.
- acetyl-CoA(4-) + (R)-carnitine <-> O-acetyl-L-carnitine + coenzyme A(4-) in the cytoplasm. carnitine O-acetyltransferase (EC 2.3.1.7), encoded by HGNC:2342.
- (R)-carnitine + docosa-4,7,10,13,16-pentaenoyl coenzyme A -> coenzyme A(4-) + docosa-4,7,10,13,16-pentaenoyl carnitine in the cytoplasm. carnitine O-palmitoyltransferase, encoded by HGNC:18540 or HGNC:2328 or HGNC:2329.
- docosa-4,7,10,13,16-pentaenoyl carnitine [cytoplasm] -> docosa-4,7,10,13,16-pentaenoyl carnitine [mitochondrion]. transport into the mitochondria (carnitine), encoded by HGNC:1421.
- coenzyme A(4-) + docosa-4,7,10,13,16-pentaenoyl carnitine -> (R)-carnitine + docosa-4,7,10,13,16-pentaenoyl coenzyme A in the mitochondrion. carnitine transferase, encoded by HGNC:2330.
- (R)-carnitine + all-cis-icosa-8,11,14-trienoyl-CoA -> coenzyme A(4-) + dihomo-gamma-linolenyl carnitine in the cytoplasm. carnitine O-palmitoyltransferase, encoded by HGNC:18540 or HGNC:2328 or HGNC:2329.
- dihomo-gamma-linolenyl carnitine [cytoplasm] -> dihomo-gamma-linolenyl carnitine [mitochondrion]. transport into the mitochondria (carnitine), encoded by HGNC:1421.
- coenzyme A(4-) + dihomo-gamma-linolenyl carnitine -> (R)-carnitine + all-cis-icosa-8,11,14-trienoyl-CoA in the mitochondrion. carnitine transferase, encoded by HGNC:2330.
- (R)-carnitine + linoleoyl-CoA -> coenzyme A(4-) + O-linoleoylcarnitine in the cytoplasm. carnitine O-palmitoyltransferase, encoded by HGNC:18540 or HGNC:2328 or HGNC:2329.
- O-linoleoylcarnitine [cytoplasm] -> O-linoleoylcarnitine [mitochondrion]. transport into the mitochondria (carnitine), no gene assigned.
- coenzyme A(4-) + O-linoleoylcarnitine -> (R)-carnitine + linoleoyl-CoA in the mitochondrion. carnitine transferase, encoded by HGNC:2330.
- (R)-carnitine + gamma-linolenoyl-CoA(4-) -> coenzyme A(4-) + gamma-linolenyl carnitine in the cytoplasm. carnitine O-palmitoyltransferase, encoded by HGNC:18540 or HGNC:2328 or HGNC:2329.
- gamma-linolenyl carnitine [cytoplasm] -> gamma-linolenyl carnitine [mitochondrion]. transport into the mitochondria (carnitine), encoded by HGNC:1421.
- coenzyme A(4-) + gamma-linolenyl carnitine -> (R)-carnitine + gamma-linolenoyl-CoA(4-) in the mitochondrion. carnitine transferase, encoded by HGNC:2330.

Genes: HGNC:18540, HGNC:2328, HGNC:2329, HGNC:2330, HGNC:2342, HGNC:1421

Subsystem: Carnitine shuttle